KBase model GCF_001315015.1: Benzoate degradation
Organism: Azospirillum brasilense
3 reactions and 5 genes.
The model file names no subsystems; reactions are grouped by the subsystem or pathway that their identifiers have in BiGG, VMH, KEGG or MetaCyc, so a group may be only a fragment of its pathway.

1. (S)-3-Hydroxybutanoyl-CoA:NADP+ oxidoreductase (rxn01452_c0), EC 1.1.1.157
   NADP + (S)-3-Hydroxybutyryl-CoA ⇌ NADPH + H+ + Acetoacetyl-CoA  (cytosol)
   Genes: AMK58_RS14730

2. 4-Carboxymuconolactone carboxy-lyase (rxn02483_c0), EC 4.1.1.44
   H+ + 4-Carboxymuconolactone → CO2 + 3-oxoadipate-enol-lactone  (cytosol)
   Genes: AMK58_RS04965 and AMK58_RS20160

3. 4-Carboxymethylbut-3-en-4-olide enol-lactonohydrolase (rxn02144_c0), EC 3.1.1.24
   H2O + 3-oxoadipate-enol-lactone → H+ + 3-Oxoadipate  (cytosol)
   Genes: AMK58_RS11110 and AMK58_RS17700

Genes: AMK58_RS14730, AMK58_RS04965, AMK58_RS20160, AMK58_RS11110, AMK58_RS17700